Organism: Homo sapiens
Category: Metabolic

## Summary
A triglyceride (TG, triacylglycerol, TAG, or triacylglyceride) is an ester derived from glycerol and three fatty acids. Triglycerides are the main constituents of body fat in humans and other animals, as well as vegetable fat. They are also present in the blood to enable the bidirectional transference of adipose fat and blood glucose from the liver, and are a major component of human skin oils. (Wikipedia) De novo biosynthesis of triglycerides is also known as the phosphatidic acid pathway, and it is mainly associated with the liver and adipose tissue. All membrane-localized enzymes are coloured dark green in the image. First, dihydroxyacetone phosphate (or glycerone phosphate) from glycolysis is used by the cytosolic enzyme glycerol-3-phosphate dehydrogenase [NAD(+)] to synthesize sn-glycerol 3-phosphate. Second, the mitochondrial outer membrane enzyme glycerol-3-phosphate acyltransferase esterifies an acyl-group to the sn-1 position of sn-glycerol 3-phosphate to form 1-acyl-sn-glycerol 3-phosphate (lysophosphatidic acid or LPA). The next three steps are localized to the endoplasmic reticulum membrane. The enzyme 1-acyl-sn-glycerol-3-phosphate acyltransferase converts LPA into phosphatidic acid (1,2-diacyl-sn-glycerol 3-phosphate) by esterifying an acyl-group to the sn-2 position of the glycerol backbone. Next, magnesium-dependent phosphatidate phosphatase catalyzes the conversion of phosphatidic acid into diacylglycerol. Last, the enzyme diacylglycerol O-acyltransferase synthesizes triacylglycerol from diacylglycerol and a fatty acyl-CoA.

## Steps
1. NADH + Dihydroxyacetone phosphate + Hydrogen Ion => NAD + Glycerol 3-phosphate; catalyst: Glycerol-3-phosphate dehydrogenase [NAD(+)], cytoplasmic (GPD1)
2. Oleoyl-CoA + Glycerol 3-phosphate => Coenzyme A + LPA(18:1(9Z)/0:0); catalyst: Glycerol-3-phosphate acyltransferase 1, mitochondrial (GPAM)
3. Eicosanoyl-CoA + LPA(18:1(9Z)/0:0) => Coenzyme A + PA(18:1(9Z)/20:0); catalyst: 1-acyl-sn-glycerol-3-phosphate acyltransferase alpha (AGPAT1)
4. Water + PA(18:1(9Z)/20:0) => DG(18:1(9Z)/20:0/0:0) + Phosphate; catalyst: Phosphatidate phosphatase LPIN1 (LPIN1)
5. DG(18:1(9Z)/20:0/0:0) + Eicosadienoyl-CoA => Coenzyme A + TG(18:1(9Z)/20:0/20:2(11Z,14Z)); catalyst: Diacylglycerol O-acyltransferase 1 (DGAT1)

## Linked pathways
Glycolysis via Dihydroxyacetone phosphate

## Proteins
Glycerol-3-phosphate acyltransferase 1, mitochondrial (GPAM, Q9HCL2); Glycerol-3-phosphate dehydrogenase [NAD(+)], cytoplasmic (GPD1, P21695); 1-acyl-sn-glycerol-3-phosphate acyltransferase alpha (AGPAT1, Q99943); Diacylglycerol O-acyltransferase 1 (DGAT1, O75907); Phosphatidate phosphatase LPIN1 (LPIN1, Q14693)

## Metabolites
Coenzyme A; DG(18:1(9Z)/20:0/0:0); Dihydroxyacetone phosphate; Eicosadienoyl-CoA; Eicosanoyl-CoA; Glycerol 3-phosphate; Hydrogen Ion; LPA(18:1(9Z)/0:0); NAD; NADH; Oleoyl-CoA; PA(18:1(9Z)/20:0); Phosphate; TG(18:1(9Z)/20:0/20:2(11Z,14Z)); Water

## References
PMID 18238778, PMID 21873652, PMID 16214399, PMID 8944226, PMID 24549054, PMID 7772607, PMID 14702039, PMID 17974005

Pathway: De Novo Triacylglycerol Biosynthesis TG(18:1(9Z)/20:0/20:2(11Z,14Z)) (SMP0033154, PW034056)